One subsystem of SGB_006 (petemeng/metagenomics-best-practices), a genome-scale metabolic model of an organism or community that the file does not name: 5 reactions and 2 genes.

1. D-glucose-6-phosphate:NADP+ 1-oxidoreductase, EC 1.1.1.49
   NADP + D-glucose-6-phosphate <-> H+ + NADPH + 6-phospho-D-glucono-1-5-lactone  (cytosol)
   Genes: SGB_006__k141_11611_3
   KEGG R00835; MetaNetX MNXR99907

2. beta-D-Glucose-6-phosphate:NADP+ 1-oxoreductase, EC 1.1.1.49
   NADP + beta-D-Glucose 6-phosphate <-> H+ + NADPH + 6-phospho-D-glucono-1-5-lactone  (cytosol)
   Genes: SGB_006__k141_11611_3
   KEGG R02736; MetaNetX MNXR99903

3. D-glucose-6-phosphate:NADP+ 1-oxidoreductase, EC 1.1.1.49
   NADP + 6-O-phosphonato-alpha-D-glucopyranose <-> H+ + NADPH + 6-phospho-D-glucono-1-5-lactone  (cytosol)
   Genes: SGB_006__k141_11611_3

4. 6-Phospho-D-gluconate:NADP+ 2-oxidoreductase (decarboxylating), EC 1.1.1.44
   NADP + 6-Phospho-D-gluconate -> CO2 + NADPH + D-Ribulose5-phosphate  (cytosol)
   Genes: SGB_006__k141_33637_1
   KEGG R01528; MetaNetX MNXR100389

5. rxn11040, EC 1.1.1.44
   NAD + 6-Phospho-D-gluconate -> CO2 + NADH + D-Ribulose5-phosphate  (cytosol)
   Genes: SGB_006__k141_33637_1
   KEGG R10221; MetaNetX MNXR113581

Subsystem: pentose phosphate pathway (oxidative branch) I